502393.12 (emmamglass/ProbioticsAndWomensHealth): Propanoate metabolism
Organism: Gemelliphila asaccharolytica
4 reactions and 5 genes.
The model file names no subsystems; reactions are grouped by the subsystem or pathway that their identifiers have in BiGG, VMH, KEGG or MetaCyc, so a group may be only a fragment of its pathway.
Gene identifiers with a prefix, such as got:AXE85_04905, appear to be sequence matches in KEGG and can belong to other species.

reaction | equation | compartment | EC | gene rule | PMID
ATP:propanoate phosphotransferase | Propionate + ATP <-> ADP + Propionyl phosphate | cytosol | 2.7.2.1, 2.7.2.15 | got:AXE85_04905 or achr:C2U31_11105 | -
PTAALT-RXN | Propionyl-CoA + Phosphate <-> CoA + Propionyl phosphate | cytosol | 2.3.1.-, 2.3.1.222, 2.3.1.8 | got:AXE85_07985 | -
2-Hydroxybutyrate:NAD+ oxidoreductase | 2-Hydroxybutyrate + NAD <-> NADH + H+ + 2-Oxobutyrate | cytosol | 1.1.1.27 | got:AXE85_00720 | -
2-Oxobutanoate formate lyase | 2-Oxobutyrate + CoA <-> Formate + Propionyl-CoA | cytosol | 2.3.1.-, 2.3.1.54 | gmo:NCTC11323_01193 | -